Atrazine degradation in Ruminiclostridium papyrosolvens DSM 2782
Subsystem of Ruminiclostridium_3 (cgj-tang/MAMBO_MCMC_run), a genome-scale metabolic model of Ruminiclostridium papyrosolvens DSM 2782. It holds 4 reactions and 3 genes.
The model file names no subsystems; reactions are grouped by the subsystem or pathway that their identifiers have in BiGG, VMH, KEGG or MetaCyc, so a group may be only a fragment of its pathway.

reaction | equation | compartment | EC | gene rule | PMID
rxn04779_c0: rxn04779 | H2O + H+ + Cyromazine <=> NH3 + N-Cyclopropylammeline | cytosol_0 | 3.5.4.- | fig|588581.3.peg.2903 | -
rxn04780_c0: rxn04780 | H2O + H+ + N-Cyclopropylammeline <=> NH3 + N-Cyclopropylammelide | cytosol_0 | 3.5.4.- | fig|588581.3.peg.2903 | -
rxn04781_c0: rxn04781 | H2O + H+ + N-Cyclopropylammelide <=> Cyanuric acid + Cyclopropylamine | cytosol_0 | 3.5.4.- | fig|588581.3.peg.2903 | -
rxn03849_c0: biuret amidohydrolase | H2O + Biuret <=> NH3 + Allophanate | cytosol_0 | 3.5.1.84 | (fig|588581.3.peg.3075) or (fig|588581.3.peg.4110) | -

Genes: fig|588581.3.peg.2903, fig|588581.3.peg.3075, fig|588581.3.peg.4110